Biosynthesis of type II polyketide products in Listeria monocytogenes 07PF0776
Subsystem of Path2Models BMID000000142608, a genome-scale metabolic model of Listeria monocytogenes 07PF0776. It holds 1 reaction and 1 gene.
The model assigns no subsystems; reactions are grouped by the KEGG pathway of their KEGG reaction, so a group may be only a fragment of its pathway. Arrows are two-way because the pipeline did not curate directions.

1. FMNH2:NAD+ oxidoreductase, EC 1.5.1.-, 1.5.1.29, 1.5.1.39, 1.5.1.41, 1.5.1.42
   2 H(+) + NADH(2-) + flavin mononucleotide ⇌ FMNH2 + NAD(+)  (intracellular)
   Genes: MUO_11730